Cardiolipin Biosynthesis CL(14:0/14:0/i-21:0/23:0) (SMP0199320)

Organism: Homo sapiens
Category: Metabolic

Description
Cardiolipin (CL) is an important component of the inner mitochondrial membrane where it constitutes about 20% of the total lipid composition. It is essential for the optimal function of numerous enzymes that are involved in mitochondrial energy metabolism (Wikipedia). Cardiolipin biosynthesis occurs mainly in the mitochondria, but there also exists an alternative synthesis route for CDP-diacylglycerol that takes place in the endoplasmic reticulum. This second route may supplement this pathway. All membrane-localized enzymes are coloured dark green in the image. First, dihydroxyacetone phosphate (or glycerone phosphate) from glycolysis is used by the cytosolic enzyme glycerol-3-phosphate dehydrogenase [NAD(+)] to synthesize sn-glycerol 3-phosphate. Second, the mitochondrial outer membrane enzyme glycerol-3-phosphate acyltransferase esterifies an acyl-group to the sn-1 position of sn-glycerol 3-phosphate to form 1-acyl-sn-glycerol 3-phosphate (lysophosphatidic acid or LPA). Third, the enzyme 1-acyl-sn-glycerol-3-phosphate acyltransferase converts LPA into phosphatidic acid (PA or 1,2-diacyl-sn-glycerol 3-phosphate) by esterifying an acyl-group to the sn-2 position of the glycerol backbone. PA is then transferred to the inner mitochondrial membrane to continue cardiolipin synthesis. Fourth, magnesium-dependent phosphatidate cytidylyltransferase catalyzes the conversion of PA into CDP-diacylglycerol. Fifth, CDP-diacylglycerol--glycerol-3-phosphate 3-phosphatidyltransferase synthesizes phosphatidylglycerophosphate (PGP). Sixth, phosphatidylglycerophosphatase and protein-tyrosine phosphatase dephosphorylates PGP to form phosphatidylglycerol (PG). Last, cardiolipin synthase catalyzes the synthesis of cardiolipin by transferring a phosphatidyl group from a second CDP-diacylglycerol to PG. It requires a divalent metal cation cofactor.

References
PMID 16678169, PMID 21173190, PMID 22409430, PMID 18238778, PMID 16460752, PMID 24549054, PMID 7772607, PMID 14702039, PMID 17974005